v4.1.2 (Halion1/dFBA-Y.lipo): Glycerophospholipid metabolism
Organism: Yarrowia lipolytica
46 reactions and 30 genes.

- CTP + H+ + phosphatidate ⇌ diphosphate + CDP-diacylglycerol in the mitochondrial membrane. CDP-diacylglycerol synthase (EC 2.7.7.41), encoded by YALI0E14443g. Reaction included due to bidirectional BLAST with S. cerevisiae gene, collapsed lipid metabolism
- CDP-diacylglycerol + phosphatidylglycerol → H+ + CMP + cardiolipin in the mitochondrial membrane. cardiolipin synthase (EC 2.7.8.-), encoded by YALI0F23837g. Reaction included due to bidirectional BLAST with S. cerevisiae gene, collapsed lipid metabolism
- H2O + cardiolipin → H+ + monolysocardiolipin + fatty acid in the mitochondrial membrane. CL phospholipase (EC 3.5.1.-), encoded by YALI0D17842g. PMID 22345606. Reaction included due to bidirectional BLAST with S. cerevisiae gene, collapsed lipid metabolism
- phosphatidylcholine + monolysocardiolipin ⇌ cardiolipin + 1-acylglycerophosphocholine in the mitochondrial membrane. MLCL:PC acyltransferase (EC 2.3.1.23), encoded by YALI0C14036g. PMID 22345606. Reaction included due to bidirectional BLAST with S. cerevisiae gene, collapsed lipid metabolism
- glycerol 3-phosphate + CDP-diacylglycerol → H+ + CMP + 3-(3-sn-phosphatidyl)-sn-glycerol 1-phosphate in the mitochondrial membrane. phosphatidylglycerolphosphate synthase (EC 2.7.8.5), encoded by YALI0E14102g. Reaction included due to bidirectional BLAST with S. cerevisiae gene, collapsed lipid metabolism
- H2O + 3-(3-sn-phosphatidyl)-sn-glycerol 1-phosphate → phosphate + phosphatidylglycerol in the mitochondrial membrane. PGP phosphatase (EC 3.1.3.27), encoded by YALI0A14157g. PMID 22345606. Reaction included due to bidirectional BLAST with S. cerevisiae gene, collapsed lipid metabolism
- H2O + phosphatidylglycerol → H+ + glycerol 3-phosphate + diglyceride in the mitochondrial membrane. PG phospholipase C (EC 3.1.4.-), encoded by YALI0F08217g. PMID 22345606. Reaction included due to bidirectional BLAST with S. cerevisiae gene, collapsed lipid metabolism
- CDP-ethanolamine + diglyceride → H+ + CMP + phosphatidylethanolamine in the endoplasmic reticulum membrane. choline/ethanolaminephosphotransferase (EC 2.7.8.1), encoded by YALI0C10989g. Reaction included due to bidirectional BLAST with S. cerevisiae gene, collapsed lipid metabolism
- S-adenosyl-L-methionine + phosphatidylethanolamine → H+ + S-adenosyl-L-homocysteine + phosphatidyl-N-methylethanolamine in the endoplasmic reticulum membrane. phosphatidylethanolamine methyltransferase (EC 2.1.1.17), encoded by YALI0E06061g or YALI0E12441g. Reaction included due to bidirectional BLAST with S. cerevisiae gene, collapsed lipid metabolism
- S-adenosyl-L-methionine + phosphatidyl-N-methylethanolamine → H+ + S-adenosyl-L-homocysteine + phosphatidyl-N,N-dimethylethanolamine in the endoplasmic reticulum membrane. phospholipid methyltransferase (EC 2.1.1.71), encoded by YALI0E12441g. Reaction included due to bidirectional BLAST with S. cerevisiae gene, collapsed lipid metabolism
- S-adenosyl-L-methionine + phosphatidyl-N,N-dimethylethanolamine → H+ + S-adenosyl-L-homocysteine + phosphatidylcholine in the endoplasmic reticulum membrane. phospholipid methyltransferase (EC 2.1.1.71), encoded by YALI0E12441g. Reaction included due to bidirectional BLAST with S. cerevisiae gene, collapsed lipid metabolism
- H2O + phosphatidylcholine → H+ + 1-acylglycerophosphocholine + fatty acid in the endoplasmic reticulum membrane. PC phospholipase B (EC 3.1.1.5), encoded by YALI0B11044g. PMID 22345606. Reaction included due to bidirectional BLAST with S. cerevisiae gene, collapsed lipid metabolism
- H2O + 1-acylglycerophosphocholine → H+ + sn-glycero-3-phosphocholine + fatty acid in the endoplasmic reticulum membrane. LPC phospholipase B (EC 3.1.1.5), encoded by YALI0B11044g. PMID 22345606. Reaction included due to bidirectional BLAST with S. cerevisiae gene, collapsed lipid metabolism
- CDP-choline + diglyceride → H+ + CMP + phosphatidylcholine in the endoplasmic reticulum membrane. cholinephosphotransferase (EC 2.7.8.2), encoded by YALI0C10989g. Reaction included due to bidirectional BLAST with S. cerevisiae gene, collapsed lipid metabolism
- ATP + ethanolamine → ADP + H+ + O-phosphoethanolamine in the cytoplasm. ethanolamine kinase (EC 2.7.1.32, 2.7.1.82), encoded by YALI0E16907g. PMID 9506987. KEGG R01468. Reaction included due to orthology with S. cerevisiae gene, added by getModelFromHomology
- CTP + H+ + O-phosphoethanolamine → CDP-ethanolamine + diphosphate in the cytoplasm. phosphoethanolamine cytidyltransferase (EC 2.7.7.14), encoded by YALI0C06303g. KEGG R02038. Reaction included due to orthology with S. cerevisiae gene, added by getModelFromHomology
- dihydroxyacetone phosphate + H+ + NADH → glycerol 3-phosphate + NAD in the cytoplasm. glycerol-3-phosphate dehydrogenase (NAD) (EC 1.1.1.8), encoded by YALI0B02948g. PMID 8196651. KEGG R00842. Reaction included due to orthology and bidirectional BLAST with S. cerevisiae gene, added by getModelFromHomology
- dihydroxyacetone phosphate + acyl-CoA → CoA + acylglycerone phosphate in the endoplasmic reticulum membrane. glycerol-3-phosphate/dihydroxyacetone phosphate acyltransferase (EC 2.3.1.42), encoded by YALI0C00209g. Reaction included due to bidirectional BLAST with S. cerevisiae gene, collapsed lipid metabolism
- dihydroxyacetone phosphate + acyl-CoA → CoA + acylglycerone phosphate in the lipid particle. glycerol-3-phosphate/dihydroxyacetone phosphate acyltransferase (EC 2.3.1.42), encoded by YALI0C00209g. Reaction included due to bidirectional BLAST with S. cerevisiae gene, collapsed lipid metabolism
- H+ + NADPH + acylglycerone phosphate ⇌ NADP(+) + 1-acyl-sn-glycerol 3-phosphate in the lipid particle. acyldihydroxyacetonephosphate reductase, no gene assigned. Reaction curated by previous model reconstruction (iNL895, iYL619_PCP, etc.)
- glycerol 3-phosphate + acyl-CoA → CoA + 1-acyl-sn-glycerol 3-phosphate in the endoplasmic reticulum membrane. glycerol-3-phosphate/dihydroxyacetone phosphate acyltransferase (EC 2.3.1.15), encoded by YALI0C00209g. Reaction included due to bidirectional BLAST with S. cerevisiae gene, collapsed lipid metabolism
- H2O + sn-glycero-3-phosphocholine → choline + glycerol 3-phosphate + H+ in the cytoplasm. glycerophosphodiester phosphodiesterase (glycerophosphocholine) (EC 3.1.4.46), encoded by YALI0E32791g. PMID 16141200. KEGG R01030. Reaction included due to orthology with S. cerevisiae gene, added by getModelFromHomology
- ATP + choline → ADP + choline phosphate + H+ in the cytoplasm. choline kinase (EC 2.7.1.32), encoded by YALI0E16907g. PMID 10329685. KEGG R01021. Reaction included due to orthology with S. cerevisiae gene, added by getModelFromHomology
- choline phosphate + CTP + H+ → CDP-choline + diphosphate in the cytoplasm. choline phosphate cytididyltransferase (EC 2.7.7.15), encoded by YALI0D18271g. KEGG R01890. Reaction included due to orthology and bidirectional BLAST with S. cerevisiae gene, added by getModelFromHomology
- H+ + phosphatidyl-L-serine → CO2 + phosphatidylethanolamine in the mitochondrial membrane. phosphatidylserine decarboxylase (EC 4.1.1.65), encoded by YALI0D21604g. Reaction included due to bidirectional BLAST with S. cerevisiae gene, collapsed lipid metabolism
- H+ + phosphatidyl-L-serine → CO2 + phosphatidylethanolamine in the Golgi membrane. phosphatidylserine decarboxylase (EC 4.1.1.65), encoded by YALI0D03480g. Reaction included due to bidirectional BLAST with S. cerevisiae gene, collapsed lipid metabolism
- H+ + phosphatidyl-L-serine → CO2 + phosphatidylethanolamine in the vacuolar membrane. phosphatidylserine decarboxylase (EC 4.1.1.65), encoded by YALI0D03480g. Reaction included due to bidirectional BLAST with S. cerevisiae gene, collapsed lipid metabolism
- H2O + phosphatidylcholine → choline + H+ + phosphatidate in the cell envelope. phospholipase D, encoded by YALI0E18898g. Reaction included due to bidirectional BLAST with S. cerevisiae gene, collapsed lipid metabolism
- CTP + diglyceride → H+ + CDP + phosphatidate in the endoplasmic reticulum membrane. DAG kinase (EC 2.7.1.174), encoded by YALI0F19052g. PMID 22345606. Reaction included due to bidirectional BLAST with S. cerevisiae gene, collapsed lipid metabolism
- H+ + CTP + phosphatidate ⇌ diphosphate + CDP-diacylglycerol in the endoplasmic reticulum membrane. CDP-diacylglycerol synthase (EC 2.7.7.41), encoded by YALI0E14443g. Reaction included due to bidirectional BLAST with S. cerevisiae gene, collapsed lipid metabolism
- myo-inositol + CDP-diacylglycerol → H+ + CMP + 1-phosphatidyl-1D-myo-inositol in the endoplasmic reticulum membrane. phosphatidylinositol synthase (EC 2.7.8.11), encoded by YALI0F20328g. Reaction included due to bidirectional BLAST with S. cerevisiae gene, collapsed lipid metabolism
- L-serine + CDP-diacylglycerol → H+ + CMP + phosphatidyl-L-serine in the endoplasmic reticulum membrane. PS synthase (EC 2.7.8.8), encoded by YALI0D08514g. Reaction included due to bidirectional BLAST with S. cerevisiae gene, collapsed lipid metabolism
- H2O + phosphatidylcholine → H+ + 1-acylglycerophosphocholine + fatty acid in the cell envelope. PC phospholipase B (EC 3.1.1.5), encoded by YALI0E16060g or YALI0D08206g or YALI0B01771g or YALI0E22462g. PMID 22345606. Reaction included due to bidirectional BLAST with S. cerevisiae gene, collapsed lipid metabolism
- H2O + 1-acylglycerophosphocholine → H+ + sn-glycero-3-phosphocholine + fatty acid in the cell envelope. LPC phospholipase B (EC 3.1.1.5), encoded by YALI0E16060g or YALI0D08206g or YALI0B01771g or YALI0E22462g. PMID 22345606. Reaction included due to bidirectional BLAST with S. cerevisiae gene, collapsed lipid metabolism
- H2O + phosphatidylethanolamine → H+ + fatty acid + 1-acylglycerophosphoethanolamine in the cell envelope. PE phospholipase B (EC 3.1.1.5), encoded by YALI0E16060g or YALI0D08206g or YALI0B01771g or YALI0E22462g. PMID 22345606. Reaction included due to bidirectional BLAST with S. cerevisiae gene, collapsed lipid metabolism
- H2O + 1-acylglycerophosphoethanolamine → H+ + sn-glycero-3-phosphoethanolamine + fatty acid in the cell envelope. LPE phospholipase B (EC 3.1.1.5), encoded by YALI0E16060g or YALI0D08206g or YALI0B01771g or YALI0E22462g. PMID 22345606. Reaction included due to bidirectional BLAST with S. cerevisiae gene, collapsed lipid metabolism
- H2O + phosphatidyl-L-serine → H+ + fatty acid + 1-acylglycerophosphoserine in the cell envelope. PS phospholipase B (EC 3.1.1.5), encoded by YALI0E16060g or YALI0D08206g or YALI0B01771g or YALI0E22462g. PMID 22345606. Reaction included due to bidirectional BLAST with S. cerevisiae gene, collapsed lipid metabolism
- H2O + 1-acylglycerophosphoserine → H+ + sn-glycero-3-phosphoserine + fatty acid in the cell envelope. LPS phospholipase B (EC 3.1.1.5), encoded by YALI0E16060g or YALI0D08206g or YALI0B01771g or YALI0E22462g. PMID 22345606. Reaction included due to bidirectional BLAST with S. cerevisiae gene, collapsed lipid metabolism
- H2O + 1-phosphatidyl-1D-myo-inositol → H+ + fatty acid + 1-acylglycerophosphoinositol in the cell envelope. PI phospholipase B (EC 3.1.1.5), encoded by YALI0E16060g or YALI0D08206g or YALI0B01771g or YALI0E22462g. PMID 22345606. Reaction included due to bidirectional BLAST with S. cerevisiae gene, collapsed lipid metabolism
- H2O + 1-acylglycerophosphoinositol → H+ + 1-(sn-glycero-3-phospho)-1D-myo-inositol + fatty acid in the cell envelope. LPI phospholipase B (EC 3.1.1.5), encoded by YALI0E16060g or YALI0D08206g or YALI0B01771g or YALI0E22462g. PMID 22345606. Reaction included due to bidirectional BLAST with S. cerevisiae gene, collapsed lipid metabolism
- H2O + 1,2-diacylglycerol 3-diphosphate → phosphate + H+ + phosphatidate in the vacuolar membrane. DGPP phosphatase (EC 3.1.3.4, 3.1.3.81), encoded by YALI0B14531g. PMID 22345606. Reaction included due to bidirectional BLAST with S. cerevisiae gene, collapsed lipid metabolism
- H2O + 1-acyl-sn-glycerol 3-phosphate → phosphate + 1-monoglyceride in the vacuolar membrane. lysoPA phosphatase, vacuolar membrane (EC 3.1.3.4, 3.1.3.81), encoded by YALI0B14531g. PMID 22345606. Reaction included due to bidirectional BLAST with S. cerevisiae gene, collapsed lipid metabolism
- H2O + phosphatidylcholine → H+ + fatty acid + 1-acylglycerophosphocholine in the lipid particle. PC phospholipase A2, lipid particle (EC 3.1.1.3), encoded by YALI0F10010g. PMID 22345606. Reaction included due to bidirectional BLAST with S. cerevisiae gene, collapsed lipid metabolism
- H2O + phosphatidylethanolamine → H+ + fatty acid + 1-acylglycerophosphoethanolamine in the lipid particle. PE phospholipase A2, lipid particle (EC 3.1.1.3), encoded by YALI0F10010g. PMID 22345606. Reaction included due to bidirectional BLAST with S. cerevisiae gene, collapsed lipid metabolism
- FAD + glycerol 3-phosphate → dihydroxyacetone phosphate + FADH2 in the mitochondrion. glycerol-3-phosphate dehydrogenase (fad) (EC 1.1.5.3), encoded by YALI0B13970g. KEGG R00848. Reaction included due to orthology and bidirectional BLAST with S. cerevisiae gene, added by getModelFromHomology
- dihydroxyacetone phosphate + H+ + NADH → glycerol 3-phosphate + NAD in the mitochondrion. glycerol-3-phosphate dehydrogenase (NAD) (EC 1.1.1.8), encoded by YALI0B02948g. KEGG R00842. Reaction included due to orthology and bidirectional BLAST with S. cerevisiae gene, added by getModelFromHomology

Genes: YALI0F23837g, YALI0E14443g, YALI0E16907g, YALI0D18271g, YALI0C10989g, YALI0B13970g, YALI0B02948g, YALI0C00209g, YALI0E32791g, YALI0E06061g, YALI0E12441g, YALI0E14102g, YALI0F20328g, YALI0D21604g, YALI0D03480g, YALI0D08514g, YALI0C06303g, YALI0E18898g, YALI0F19052g, YALI0A14157g, YALI0D17842g, YALI0C14036g, YALI0B11044g, YALI0E16060g, YALI0D08206g, YALI0B01771g, YALI0E22462g, YALI0F08217g, YALI0B14531g, YALI0F10010g